Pentose and glucuronate interconversions in [Clostridium] sp. 2789STDY5834874 & sp. 2789STDY5608885 (metagenomic species pangenome msp_0473c)
Subsystem of Gut microbiome atlas model msp_0473c, a genome-scale metabolic model of [Clostridium] sp. 2789STDY5834874 & sp. 2789STDY5608885 (metagenomic species pangenome msp_0473c). It holds 11 reactions.
The model file names no subsystems; reactions are grouped by the subsystem or pathway that their identifiers have in BiGG, VMH, KEGG or MetaCyc, so a group may be only a fragment of its pathway.

1. UDPglucose:NAD+ oxidoreductase, EC 1.1.1.22
   H2O + 2 NAD + UDP-glucose → 2 NADH + 3 H+ + UDPglucuronate  (cytosol)

2. D-xylose:NADP+ 1-oxidoreductase, EC 1.1.1.179
   NADP + Xylose ⇌ NADPH + H+ + D-Xylonolactone  (cytosol)

3. ATP:D-ribulose 5-phosphotransferase, EC 2.7.1.16, 2.7.1.47
   ATP + D-Ribulose → ADP + D-Ribulose5-phosphate  (cytosol)

4. 2-Dehydro-3-deoxy-D-gluconate:NAD+ 5-oxidoreductase, EC 1.1.1.125, 1.1.1.127
   NADH + H+ + 2,5-Diketo-3-deoxy-D-gluconate → NAD + 2-keto-3-deoxygluconate  (cytosol)

5. ATP:D-xylulose 5-phosphotransferase, EC 2.7.1.17
   ATP + D-Lyxulose → ADP + D-Xylulose5-phosphate  (cytosol)

6. L-ribulose-5-phosphate 4-epimerase, EC 5.1.3.4
   L-ribulose-5-phosphate ⇌ D-Xylulose5-phosphate  (cytosol)

7. L-Arabinose ketol-isomerase, EC 5.3.1.4
   L-Arabinose ⇌ L-Ribulose  (cytosol)

8. ATP:L-ribulose 5-phosphotransferase, EC 2.7.1.16
   ATP + L-Ribulose → ADP + L-ribulose-5-phosphate  (cytosol)

9. L-ribulose-5-phosphate 3-epimerase, EC 5.1.3.22, 5.-.-.-
   L-ribulose-5-phosphate ⇌ L-Xylulose 5-phosphate  (cytosol)

10. Xylitol:NAD+ 2-oxidoreductase (D-xylulose-forming), EC 1.1.1.9
   NADH + H+ + D-Lyxulose → NAD + Xylitol  (cytosol)

11. ATP:L-rhamnulose 1-phosphotransferase, EC 2.7.1.5
   ATP + L-Lyxulose ⇌ ADP + L-Xylulose 1-phosphate  (cytosol)